One subsystem of AGORA2 Cutibacterium acnes HL103PA1, a genome-scale metabolic model of Cutibacterium acnes HL103PA1, version 2.01: 18 reactions and 5 genes.

1. Hydrolysis of L-alanyl-L-aspartate, EC 3.4.11.23
   L-alanyl-L-aspartate + H2O <-> L-alanine + L-aspartate  (cytosol)
   Genes: (HMPREF9341_RS02095 or WP_023033691.1 or HMPREF9341_RS00880) or HMPREF9341_RS02250 or HMPREF9341_RS11660 or HMPREF9341_RS11660

2. Hydrolysis of L-alanyl-L-glutamine, EC 3.4.11.23
   L-alanyl-L-glutamine + H2O <-> L-alanine + L-glutamine  (cytosol)
   Genes: (WP_023033691.1 or HMPREF9341_RS02095 or HMPREF9341_RS00880) or HMPREF9341_RS02250 or HMPREF9341_RS11660 or HMPREF9341_RS11660

3. Hydrolysis of L-alanyl-L-glutamate, EC 3.4.11.23
   L-alanyl-L-glutamate + H2O <-> L-alanine + L-glutamate  (cytosol)
   Genes: (HMPREF9341_RS00880 or WP_023033691.1 or HMPREF9341_RS02095) or HMPREF9341_RS02250 or HMPREF9341_RS11660 or HMPREF9341_RS11660

4. Hydrolysis of L-alanylglycine, EC 3.4.11.23
   L-alanylglycine + H2O <-> L-alanine + Glycine  (cytosol)
   Genes: (HMPREF9341_RS00880 or WP_023033691.1 or HMPREF9341_RS02095) or HMPREF9341_RS02250 or HMPREF9341_RS11660 or HMPREF9341_RS11660

5. Hydrolysis of L-alanyl-L-histidine, EC 3.4.11.23
   L-alanyl-L-histidine + H2O <-> L-alanine + L-histidine  (cytosol)
   Genes: (HMPREF9341_RS00880 or HMPREF9341_RS02095 or WP_023033691.1) or HMPREF9341_RS02250 or HMPREF9341_RS11660 or HMPREF9341_RS11660

6. Hydrolysis of L-alanyl-L-leucine, EC 3.4.11.23
   L-alanyl-L-leucine + H2O <-> L-alanine + L-leucine  (cytosol)
   Genes: (WP_023033691.1 or HMPREF9341_RS02095 or HMPREF9341_RS00880) or HMPREF9341_RS02250 or HMPREF9341_RS11660 or HMPREF9341_RS11660

7. Hydrolysis of L-alanyl-L-threonine, EC 3.4.11.23
   L-alanyl-L-threonine + H2O <-> L-alanine + L-threonine  (cytosol)
   Genes: (HMPREF9341_RS00880 or HMPREF9341_RS02095 or WP_023033691.1) or HMPREF9341_RS02250 or HMPREF9341_RS11660 or HMPREF9341_RS11660

8. Hydrolysis of L-methionyl-L-alanine, EC 3.4.11.23
   H2O + L-methionyl-L-alanine <-> L-alanine + L-methionine  (cytosol)
   Genes: (WP_023033691.1 or HMPREF9341_RS02095 or HMPREF9341_RS00880) or HMPREF9341_RS02250 or HMPREF9341_RS11660 or HMPREF9341_RS11660

9. Hydrolysis of Glycyl-L-methionine, EC 3.4.11.23
   Glycyl-L-methionine + H2O <-> Glycine + L-methionine  (cytosol)
   Genes: (HMPREF9341_RS00880 or WP_023033691.1 or HMPREF9341_RS02095) or HMPREF9341_RS02250 or HMPREF9341_RS11660 or HMPREF9341_RS11660

10. Hydrolysis of Glycyl-L-asparagine, EC 3.4.11.23
   Glycyl-L-asparagine + H2O <-> L-asparagine + Glycine  (cytosol)
   Genes: (WP_023033691.1 or HMPREF9341_RS02095 or HMPREF9341_RS00880) or HMPREF9341_RS02250 or HMPREF9341_RS11660 or HMPREF9341_RS11660

11. Hydrolysis of Glycyl-L-aspartate, EC 3.4.11.23
   Glycyl-L-aspartate + H2O <-> L-aspartate + Glycine  (cytosol)
   Genes: (HMPREF9341_RS02095 or WP_023033691.1 or HMPREF9341_RS00880) or HMPREF9341_RS02250 or HMPREF9341_RS11660 or HMPREF9341_RS11660

12. Hydrolysis of Glycyl-L-glutamine, EC 3.4.11.23
   Glycyl-L-glutamine + H2O <-> L-glutamine + Glycine  (cytosol)
   Genes: (WP_023033691.1 or HMPREF9341_RS02095 or HMPREF9341_RS00880) or HMPREF9341_RS02250 or HMPREF9341_RS11660 or HMPREF9341_RS11660

13. Hydrolysis of Glycyl-L-glutamate, EC 3.4.11.23
   Glycyl-L-glutamate + H2O <-> L-glutamate + Glycine  (cytosol)
   Genes: (WP_023033691.1 or HMPREF9341_RS02095 or HMPREF9341_RS00880) or HMPREF9341_RS02250 or HMPREF9341_RS11660 or HMPREF9341_RS11660

14. Hydrolysis of Glycylleucine, EC 3.4.11.2
   Glycylleucine + H2O <-> Glycine + L-leucine  (cytosol)
   Genes: (HMPREF9341_RS02095 or WP_023033691.1 or HMPREF9341_RS00880) or HMPREF9341_RS02250 or HMPREF9341_RS11660 or HMPREF9341_RS11660

15. Hydrolysis of Glycylphenylalanine, EC 3.4.11.2
   Glycylphenylalanine + H2O <-> Glycine + L-phenylalanine  (cytosol)
   Genes: (HMPREF9341_RS00880 or HMPREF9341_RS02095 or WP_023033691.1) or HMPREF9341_RS02250 or HMPREF9341_RS11660 or HMPREF9341_RS11660

16. Hydrolysis of Prolylglycine, EC 3.4.13.18
   Glycylproline + H2O <-> Glycine + L-proline  (cytosol)
   Genes: (HMPREF9341_RS00880 or WP_023033691.1 or HMPREF9341_RS02095) or HMPREF9341_RS02250 or HMPREF9341_RS11660 or HMPREF9341_RS11660

17. Hydrolysis of Glycyl-L-tyrosine, EC 3.4.11.23
   Glycyl-L-tyrosine + H2O <-> Glycine + L-tyrosine  (cytosol)
   Genes: (WP_023033691.1 or HMPREF9341_RS02095 or HMPREF9341_RS00880) or HMPREF9341_RS02250 or HMPREF9341_RS11660 or HMPREF9341_RS11660

18. Gly-Cys aminopeptidase
   Gly-Cys + H2O -> L-cysteine + Glycine  (cytosol)
   Genes: (HMPREF9341_RS02095 or WP_023033691.1 or HMPREF9341_RS00880) or HMPREF9341_RS02250 or HMPREF9341_RS11660 or HMPREF9341_RS11660

Subsystem: Peptide metabolism